Pathway: Sulfur cycle - Chryseobacterium daecheongense
KEGG pathway cdae01320
Organism: Chryseobacterium daecheongense (Prokaryotes > Bacteria > Bacteroidota > Chryseobacterium)
Projected from a reference pathway through KEGG orthologs, so not all of it need apply to this organism.
Class: Pathway map

Assimilatory sulfate reduction, sulfate => H2S (module M00176, partly present)
1. Sulfate => Adenylyl sulfate. ATP + Sulfate <=> Diphosphate + Adenylyl sulfate (R00529, EC 2.7.7.4). Catalysed by sulfate adenylyltransferase subunit 1: MUU74_13500; sulfate adenylyltransferase subunit 2: cysD (MUU74_13505).
2. Adenylyl sulfate => 3'-Phosphoadenylyl sulfate. Reaction R00509. No gene is listed for this step.
3. 3'-Phosphoadenylyl sulfate => Sulfite. Thioredoxin + 3'-Phosphoadenylyl sulfate <=> Thioredoxin disulfide + Sulfite + Adenosine 3',5'-bisphosphate (R02021, EC 1.8.4.8). Catalysed by phosphoadenosine phosphosulfate reductase: MUU74_13510.
4. Sulfite => Hydrogen sulfide. Hydrogen sulfide + 3 NADP+ + 3 H2O <=> Sulfite + 3 NADPH + 3 H+ (R00858, EC 1.8.1.2). Catalysed by sulfite reductase (NADPH) flavoprotein alpha-component: MUU74_13480; sulfite reductase (NADPH) hemoprotein beta-component: cysI (MUU74_13475).

Further reactions
  Hydrogen sulfide => L-Cysteine. O-Acetyl-L-serine + Hydrogen sulfide <=> L-Cysteine + Acetate (R00897, EC 2.5.1.47). Catalysed by cysteine synthase: cysK (MUU74_13490).

Modules complete in this genome
  Cysteine biosynthesis, serine => cysteine (M00021)
